Histidine metabolism in Bacillus cereus BAG1X1 3
Subsystem of AGORA2 Bacillus cereus BAG1X1 3, a genome-scale metabolic model of Bacillus cereus BAG1X1 3, version 2.01. It holds 20 reactions and 36 genes.

1. 4-imidazolone-5-propanoate:oxygen oxidoreductase (4IDZLOR)
   Hydrogen peroxide + Hydantoin-5-propionate <-> 4-Imidazolone-5-propanoate + Water + O2  (cytosol)
   Genes: WP_000917713.1

2. Imidazolonepropionase (IZPN), EC 3.5.2.7
   4-Imidazolone-5-propanoate + Water -> N-Formimidoyl-L-glutamate + proton  (cytosol)
   Genes: (ICG_RS10045 or WP_000887564.1) or (ICG_RS26185 or WP_000711583.1 or WP_000055490.1)
   Rhea 23663; KEGG R02288; MetaNetX MNXR100896

3. formimidoylglutamase (FGLU), EC 3.5.3.8
   N-Formimidoyl-L-glutamate + Water + proton -> Formamide + L-glutamate  (cytosol)
   Genes: ICG_RS10050 or ICG_RS25530
   MetaNetX MNXR33152

4. Histidinol-phosphate aminotransferase (EC 2.6.1.9) (HSTPTr)
   2-Oxoglutarate + L-Histidinol phosphate <-> L-glutamate + 3-(Imidazol-4-yl)-2-oxopropyl phosphate  (cytosol)
   Genes: 1053172.3.2697_9.peg or 1053172.3.4028_9.peg
   MetaNetX MNXR31722

5. ATP phosphoribosyltransferase (ATPPRT), EC 2.4.2.17
   ATP + 5-Phospho-alpha-D-ribose 1-diphosphate -> Diphosphate + 1-(5-Phosphoribosyl)-ATP  (cytosol)
   Genes: 1053172.3.4143_1.peg or 1053172.3.4144_2.peg
   MetaNetX MNXR68424

6. phosphoribosyl-ATP pyrophosphatase (PRATPP), EC 3.6.1.31
   Water + 1-(5-Phosphoribosyl)-ATP -> proton + Diphosphate + 1-(5-Phosphoribosyl)-AMP  (cytosol)
   Genes: 1053172.3.4136_4.peg
   MetaNetX MNXR4426

7. phosphoribosyl-AMP cyclohydrolase (PRAMPC), EC 3.5.4.19
   Water + 1-(5-Phosphoribosyl)-AMP -> 1-(5-Phosphoribosyl)-5-[(5-phosphoribosylamino)methylideneamino]imidazole-4-carboxamide  (cytosol)
   Genes: 1053172.3.4137_5.peg
   MetaNetX MNXR4424

8. 1-(5-phosphoribosyl)-5-[(5-phosphoribosylamino)methylideneamino)imidazole-4-carboxamide isomerase (PRMICI), EC 5.3.1.16
   1-(5-Phosphoribosyl)-5-[(5-phosphoribosylamino)methylideneamino]imidazole-4-carboxamide <-> 5-[(5-phospho-1-deoxyribulos-1-ylamino)methylideneamino]-1-(5-phosphoribosyl)imidazole-4-carboxamide  (cytosol)
   Genes: 1053172.3.4139_6.peg
   MetaNetX MNXR4439

9. Imidazole-glycerol-3-phosphate synthase (IG3PS), EC 2.4.2.-
   L-glutamine + 5-[(5-phospho-1-deoxyribulos-1-ylamino)methylideneamino]-1-(5-phosphoribosyl)imidazole-4-carboxamide -> 5-Amino-1-(5-Phospho-D-ribosyl)imidazole-4-carboxamide + D-erythro-1-(Imidazol-4-yl)glycerol 3-phosphate + L-glutamate + proton  (cytosol)
   Genes: 1053172.3.4140_7.peg
   MetaNetX MNXR31741

10. imidazoleglycerol-phosphate dehydratase (IGPDH), EC 4.2.1.19
   D-erythro-1-(Imidazol-4-yl)glycerol 3-phosphate -> Water + 3-(Imidazol-4-yl)-2-oxopropyl phosphate  (cytosol)
   Genes: 1053172.3.4141_8.peg
   MetaNetX MNXR3090

11. histidinol-phosphatase (HISTP), EC 3.1.3.15
   Water + L-Histidinol phosphate -> L-Histidinol + hydrogenphosphate  (cytosol)
   Genes: 1053172.3.3422_14.peg or 1053172.3.4135_11.peg
   MetaNetX MNXR2969

12. histidinol dehydrogenase (HISTD), EC 1.1.1.23
   Water + L-Histidinol + 2 Nicotinamide adenine dinucleotide -> 3 proton + L-histidine + 2 Nicotinamide adenine dinucleotide - reduced  (cytosol)
   Genes: 1053172.3.4142_15.peg
   MetaNetX MNXR2968

13. Formation of Methyl-Histidine (3MHISc)
   S-Adenosyl-L-methionine + L-histidine <-> 3-Methylhistidine + S-Adenosyl-L-homocysteine + proton  (cytosol)
   Genes: ICG_RS21295 or WP_000428761.1

14. Histidase (HISD), EC 4.3.1.3
   L-histidine -> Ammonium + Urocanate  (cytosol)
   Genes: WP_000631869.1 or ICG_RS10035
   MetaNetX MNXR83116

15. Urocanase (URCN), EC 4.2.1.49
   Water + Urocanate -> 4-Imidazolone-5-propanoate  (cytosol)
   Genes: WP_000416940.1 or ICG_RS10040
   KEGG R02914; MetaNetX MNXR105150

16. L-histidinol:NAD+ oxidoreductase (HISTDOX)
   L-Histidinol + Nicotinamide adenine dinucleotide <-> proton + L-Histidinal + Nicotinamide adenine dinucleotide - reduced  (cytosol)
   Genes: (WP_000406986.1 or WP_000490286.1 or ICG_RS20205) or (WP_000490286.1 or ICG_RS20205 or WP_000406986.1)
   MetaNetX MNXR58251

17. L-histidinal:NAD+ oxidoreductase (HISTLOX)
   Water + L-Histidinal + Nicotinamide adenine dinucleotide -> 2 proton + L-histidine + Nicotinamide adenine dinucleotide - reduced  (cytosol)
   Genes: (WP_000490286.1 or ICG_RS20205 or WP_000406986.1) or (WP_000406986.1 or WP_000490286.1 or ICG_RS20205)
   MetaNetX MNXR59227

18. Imidazole Acetaldeyde Dehydrogenase (IMACTD), EC 1.2.1.3
   Water + imidazole-4-acetaldehyde + Nicotinamide adenine dinucleotide -> 2 proton + imidazol-4-ylacetate + Nicotinamide adenine dinucleotide - reduced  (cytosol)
   Genes: WP_000028362.1 or ICG_RS10480 or WP_000716490.1 or ICG_RS10915 or ICG_RS20845
   Rhea 31062; KEGG R04065; MetaNetX MNXR95745

19. iad[c] amidohydrolase (INHINDH), EC 3.5.1.4
   Water + Indole-3-acetamide -> indole-3-acetate + Ammonium  (cytosol)
   Genes: ICG_RS07620
   MetaNetX MNXR81679

20. N-Formyl-L-aspartate amidohydrolase (NFASPAH)
   Water + N-Formyl-L-aspartate <-> L-aspartate + Formate  (cytosol)
   Genes: ICG_RS16575